# Novobiocin biosynthesis - Leptospira interrogans serovar Lai IPAV
KEGG pathway lie00401
Organism: Leptospira interrogans serovar Lai IPAV (Prokaryotes > Bacteria > Spirochaetota > Leptospira)
The steps and any description are KEGG's general ones. This genome's genes are matched to them by orthology.
Class: Metabolism > Biosynthesis of other secondary metabolites

[Reactions]
  L-Tyrosine <=> 3-(4-Hydroxyphenyl)pyruvate. L-Tyrosine + 2-Oxoglutarate <=> 3-(4-Hydroxyphenyl)pyruvate + L-Glutamate (R00734, EC 2.6.1.1, 2.6.1.9). Catalysed by aspartate aminotransferase: LIF_A1730; histidinol-phosphate aminotransferase: hisC (LIF_A0957).
  Prephenate => 3-(4-Hydroxyphenyl)pyruvate. Prephenate + NAD+ <=> 3-(4-Hydroxyphenyl)pyruvate + CO2 + NADH + H+ (R01728, EC 1.3.1.12). Catalysed by prephenate dehydrogenase: tyrA (LIF_A1020).
